Cardiolipin Biosynthesis CL(14:0/i-19:0/i-19:0/i-21:0) (SMP0278557)

Organism: Mus musculus
Category: Metabolite Pathway / Metabolic

Summary
Cardiolipin (CL) is an important component of the inner mitochondrial membrane where it constitutes about 20% of the total lipid composition. It is essential for the optimal function of numerous enzymes that are involved in mitochondrial energy metabolism (Wikipedia). Cardiolipin biosynthesis occurs mainly in the mitochondria, but there also exists an alternative synthesis route for CDP-diacylglycerol that takes place in the endoplasmic reticulum. This second route may supplement this pathway. All membrane-localized enzymes are coloured dark green in the image. First, dihydroxyacetone phosphate (or glycerone phosphate) from glycolysis is used by the cytosolic enzyme glycerol-3-phosphate dehydrogenase [NAD(+)] to synthesize sn-glycerol 3-phosphate. Second, the mitochondrial outer membrane enzyme glycerol-3-phosphate acyltransferase esterifies an acyl-group to the sn-1 position of sn-glycerol 3-phosphate to form 1-acyl-sn-glycerol 3-phosphate (lysophosphatidic acid or LPA). Third, the enzyme 1-acyl-sn-glycerol-3-phosphate acyltransferase converts LPA into phosphatidic acid (PA or 1,2-diacyl-sn-glycerol 3-phosphate) by esterifying an acyl-group to the sn-2 position of the glycerol backbone. PA is then transferred to the inner mitochondrial membrane to continue cardiolipin synthesis. Fourth, magnesium-dependent phosphatidate cytidylyltransferase catalyzes the conversion of PA into CDP-diacylglycerol. Fifth, CDP-diacylglycerol--glycerol-3-phosphate 3-phosphatidyltransferase synthesizes phosphatidylglycerophosphate (PGP). Sixth, phosphatidylglycerophosphatase and protein-tyrosine phosphatase dephosphorylates PGP to form phosphatidylglycerol (PG). Last, cardiolipin synthase catalyzes the synthesis of cardiolipin by transferring a phosphatidyl group from a second CDP-diacylglycerol to PG. It requires a divalent metal cation cofactor.

Reactions among these elements
1. Dihydroxyacetone phosphate + NADH => Glycerol 3-phosphate + NAD; catalysed by Glycerol-3-phosphate dehydrogenase [NAD(+)], cytoplasmic (Gpd1)
2. Tetradecanoyl-CoA  + Glycerol 3-phosphate => Coenzyme A + LysoPA(14:0/0:0); catalysed by Glycerol-3-phosphate acyltransferase (Gpam), glycerol-3-phosphate acyltransferase

Proteins
Glycerol-3-phosphate dehydrogenase [NAD(+)], cytoplasmic (Gpd1, P13707); Glycerol-3-phosphate dehydrogenase [NAD(+)], cytoplasmic (Gpd1, Q5DTS5); 1-Acyl-sn-glycerol-3-phosphate acyltransferase epsilon (Agpat5, Q9D1E8); 1-acyl-sn-glycerol-3-phosphate acyltransferase epsilon (Agpat5, Q8CGN6); Phosphatidate cytidylyltransferase 2 (Cds2, Q99L43); Phosphatidate cytidylyltransferase 2 (Cds2, Q6NSU1); CDP-diacylglycerol--glycerol-3-phosphate 3-phosphatidyltransferase, mitochondrial (Pgs1, Q8BHF7); CDP-diacylglycerol--glycerol-3-phosphate 3-phosphatidyltransferase, mitochondrial (Pgs1, Q8R4R7); Phosphatidylglycerophosphatase and protein-tyrosine phosphatase 1 (Ptpmt1, Q66GT5); Phosphatidylglycerophosphatase and protein-tyrosine phosphatase 1 (Ptpmt1, Q9D622); Glycerol-3-phosphate acyltransferase; Cardiolipin synthase

Genes in the diagram
Gpam, Crls1

Metabolites
CDP-DG(i-19:0/i-21:0); Coenzyme A; Cytidine monophosphate; Cytidine triphosphate; Dihydroxyacetone phosphate; Glycerol 3-phosphate; Hydrogen Ion; Isononadecanoyl-CoA; LysoPA(14:0/0:0); NAD; NADH; PG(16:0/16:0); PGP(14:0/i-19:0); Phosphate; Pyrophosphate; Tetradecanoyl-CoA ; Water

References
PMID 3027100, PMID 3755721, PMID 3015943, PMID 1721057, PMID 16682971, PMID 16141072